Blautia_7 (cgj-tang/MAMBO_MCMC_run): Exchange and demand reactions
Organism: an organism or community that the file does not name
98 reactions.

Boundary reactions, extracellular_0, both ways: met-L-ala-L; Ala-Leu; Mg; Gly-Cys; H+; Choline; Na+; L-Glutamate; Vitamin B12; Phosphate; Arsenite; BET; Gly-Tyr; Fumarate; Spermidine; Dulcose; Glycerol-3-phosphate; K+; Cys-Gly; ala-L-glu-L; Nitrate; D-Glucose; gly-asp-L; D-Fructose; Salicin; Glycine; Ala-His; Gly-Leu; ala-L-asp-L; chromate; Maltohexaose; D-Mannitol; Xylose; Taurine; Sorbitol; Ala-Gln; L-Valine; L-Arabinose; HYXN; ARSENOBETAINE; Succinate; Fe2+; Cl-; BIOT; gly-glu-L; GLUM; Melibiose; Arsenate; Gly-Gln; L-Isoleucine; gly-asn-L; Cd2+; Amylotriose; Hg2+; Sulfate; L-alanylglycine; N-Acetyl-D-glucosamine; Galactose; Cbl; Gly-Met; Uracil; Cu2+; Pb; Co2+; TRHL; D-Mannose; Sucrose; Maltose; Gly-Phe; Urea; Putrescine; Vitamin B12r; ala-L-Thr-L; gly-pro-L; Ursin; Riboflavin; Nitrite; L-Leucine; fe3; H2O; CO2; O2; Menaquinone 7; Thiamin; ocdca; Zn2+; L-Tryptophan; Cobinamide; Heme; Folate; Aminoethanol; Mn2+; Ca2+; CoA; Dephospho-CoA.
Boundary reactions, cytosol_0, both ways: 4-5-dihydroxy-2-3-pentanedione; glycogen(n-1); Biomass.